Pathway: Prodigiosin biosynthesis - Sphingomonas sp. gentR
KEGG pathway spge00333
Organism: Sphingomonas sp. gentR
Projected from a reference pathway through KEGG orthologs, so not all of it need apply to this organism.
Only part of this genome's gene assignments is listed here.
Class: Metabolism > Biosynthesis of other secondary metabolites

Reactions
  Malonyl-CoA => Dodecanoyl-[acyl-carrier protein]. Malonyl-CoA + Acetyl-CoA <=> Dodecanoyl-[acyl-carrier protein] (R11671). Catalysed by enoyl-[acyl-carrier protein] reductase I: fabI (V3I01_01640).
